Cardiolipin Biosynthesis CL(12:0/12:0/18:1(11Z)/28:1(9Z)) (PW006034)

Organism: Saccharomyces cerevisiae S288C
Source: YMDB

Reactions of these enzymes among the pathway's metabolites:
1. PA(12:0/12:0) + Hydrogen Ion + Cytidine triphosphate => Pyrophosphate + CDP-DG(12:0/12:0); enzyme: Phosphatidate cytidylyltransferase (CDS1), Phosphatidate cytidylyltransferase, mitochondrial (TAM41)
2. CDP-DG(12:0/12:0) + Glycerol 3-phosphate => PGP(12:0/12:0) + Hydrogen Ion + Cytidine monophosphate; enzyme: CDP-diacylglycerol--glycerol-3-phosphate 3-phosphatidyltransferase (PGS1)
3. PGP(12:0/12:0) + Water => Phosphate + PG(12:0/12:0); enzyme: Phosphatidylglycerophosphatase GEP4, mitochondrial (GEP4)
4. PG(12:0/12:0) + CDP-DG(18:1(11Z)/28:1(9Z)) => Cytidine monophosphate + Hydrogen Ion + CL(12:0/12:0/18:1(11Z)/28:1(9Z)); enzyme: Cardiolipin synthase (CRD1)
5. CL(12:0/12:0/18:1(11Z)/28:1(9Z)) => 1-MLCL(0:0/16:0/16:0/16:0); enzyme: Cld1p (N1P9W4)
6. 2-MLCL(16:0/16:0/16:0/0:0) => CL(12:0/12:0/18:1(11Z)/28:1(9Z)); enzyme: Taz1p (N1NWI7)

Proteins:
Probable 1-acyl-sn-glycerol-3-phosphate acyltransferase (SLC1, YDL052C, P33333); Glycerol-3-phosphate O-acyltransferase 1 (GPT1, YBL011W, P32784); Glycerol-3-phosphate O-acyltransferase 2 (GPT2, YKR067W, P36148); Lysophospholipid acyltransferase (ALE1, YOR175C, Q08548); CDP-diacylglycerol--glycerol-3-phosphate 3-phosphatidyltransferase (PGS1, YCL004W, P25578); Phosphatidate cytidylyltransferase (CDS1, YBR029C, P38221); Cardiolipin synthase (CRD1, YDL142C, Q07560); Lipase 5 (TGL5, YOR081C, Q12043); Lipase 4 (TGL4, YKR089C, P36165); Phosphatidylglycerophosphatase GEP4, mitochondrial (GEP4, YHR100C, P38812); Taz1p (N1NWI7); Cld1p (N1P9W4); Mitochondrial distribution and morphology protein 35 (MDM35, YKL053C-A, O60200); Mitochondrial distribution and morphology protein 10 (MDM10, YAL010C, P18409); Maintenance of mitochondrial morphology protein 1 (MMM1, YLL006W, P41800); Mitochondrial distribution and morphology protein 34 (MDM34, YGL219C, P53083); Phosphatidate cytidylyltransferase, mitochondrial (TAM41, YGR046W, P53230); Protein UPS1, mitochondrial (UPS1, YLR193C, Q05776); Lysophosphatidic acid:oleoyl-CoA acyltransferase 1 (LOA1, YPR139C, Q06508); Mitochondrial distribution and morphology protein 12 (MDM12, YOL009C, Q92328)

Metabolites:
Coenzyme A; Glycerol 3-phosphate; Pyrophosphate; LPA(16:0/0:0); Cytidine triphosphate; Palmityl-CoA; Dihydroxyacetone phosphate; Cytidine monophosphate; NADPH; NADP; hexadec-2-enoyl-CoA; palmitoyl-CoA; hydron; water; phosphate; PA(16:0/16:1(9Z)); CL(12:0/12:0/18:1(11Z)/28:1(9Z)); 1-MLCL(0:0/16:0/16:0/16:0); 2-MLCL(16:0/16:0/16:0/0:0); CDP-DG(12:0/12:0); CDP-DG(18:1(11Z)/28:1(9Z)); PA(12:0/12:0); PG(12:0/12:0); Glycerone phosphate; PGP(12:0/12:0)